Riboflavin metabolism in Mediterranea massiliensis (metagenomic species pangenome msp_0211)
Subsystem of Gut microbiome atlas model msp_0211, a genome-scale metabolic model of Mediterranea massiliensis (metagenomic species pangenome msp_0211). It holds 11 reactions.
The model file names no subsystems; reactions are grouped by the subsystem or pathway that their identifiers have in BiGG, VMH, KEGG or MetaCyc, so a group may be only a fragment of its pathway.

reaction | equation | compartment | EC | gene rule | PMID
GTP 7,8-8,9-dihydrolase (pyrophosphate-forming) | 3 H2O + GTP → PPi + Formate + H+ + 2,5-Diamino-6-(5'-phosphoribosylamino)-4-pyrimidineone | cytosol | 3.5.4.25 | - | -
2,5-Diamino-6-hydroxy-4-(5-phosphoribosylamino)-pyrimidine | H2O + H+ + 2,5-Diamino-6-(5'-phosphoribosylamino)-4-pyrimidineone → NH3 + 5-Amino-6--5-phosphoribosylaminouracil | cytosol | 3.5.4.26 | - | -
5-amino-6-(5-phosphoribitylamino)uracil:NADP+ 1'-oxidoreductase | NADPH + H+ + 5-Amino-6--5-phosphoribosylaminouracil → NADP + 5-Amino-6--5-phosphoribitylaminouracil | cytosol | 1.1.1.193 | - | -
pyrimidine phosphatase | H2O + 5-Amino-6--5-phosphoribitylaminouracil → Phosphate + H+ + 4--1-D-Ribitylamino-5-aminouracil | cytosol | 3.1.3.- | - | -
6,7-Dimethyl-8-(1-D-ribityl)lumazine:6,7-dimethyl-8-(1-D-ribityl) | 4--1-D-Ribitylamino-5-aminouracil + 3-4-dihydroxy-2-butanone4-phosphate ⇌ 2 H2O + Phosphate + H+ + 6-7-Dimethyl-8--1-D-ribityllumazine | cytosol | 2.5.1.9 | - | -
6,7-Dimethyl-8-(1-D-ribityl)lumazine:6,7-dimethyl-8-(1-D-ribityl) | 2 6-7-Dimethyl-8--1-D-ribityllumazine → Riboflavin + 4--1-D-Ribitylamino-5-aminouracil | cytosol | 2.5.1.9 | - | -
ATP:riboflavin 5'-phosphotransferase | ATP + Riboflavin → ADP + FMN | cytosol | 2.7.1.26 | - | -
FAD nucleotidohydrolase | AMP + FMN → H2O + FAD | cytosol | 3.6.1.9, 3.6.1.18 | - | -
ATP:FMN adenylyltransferase | ATP + FMN → PPi + FAD | cytosol | 2.7.7.2 | - | -
Riboflavin-5-phosphate phosphohydrolase (acid optimum) | H2O + FMN → Phosphate + H+ + Riboflavin | cytosol | 3.1.3.2 | - | -
3,4-Dihydroxy-2-butanone 4-phosphate synthase | D-Ribulose5-phosphate → Formate + H+ + 3-4-dihydroxy-2-butanone4-phosphate | cytosol | 4.1.99.12 | - | -